Hyphomicrobium-nitrativorans (paromita98/RECONSTRUCTION-OF-GENOME-SCALE-METABOLIC-MODEL): methanol oxidation to formaldehyde IV
Organism: Hyphomicrobium nitrativorans
3 reactions and 1 gene.

reaction | equation | compartment | EC | gene rule | PMID
rxn00006_c0: hydrogen-peroxide:hydrogen-peroxide oxidoreductase | 2 H2O2 → 2 H2O + O2 | cytosol | 1.11.1.6, 1.11.1.21 | NC_022997_1_3095298_3097478 | -
rxn00427_c0: methanol:hydrogen-peroxide oxidoreductase | H2O2 + Methanol → 2 H2O + Formaldehyde | cytosol | 1.11.1.6, 1.11.1.21 | NC_022997_1_3095298_3097478 | -
rxn11962_c0: Hydorogen-peroxide:hydrogen-peroxide oxidoreductase | 4 O2 + 2 3-Hydroxyanthranilate → 2 H+ + 2 H2O2 + 2 O2- + Cinnavalininate | cytosol | 1.11.1.6, 1.11.1.21 | NC_022997_1_3095298_3097478 | -